# Cardiolipin Biosynthesis CL(16:1(9Z)/20:0/20:4(8Z,11Z,14Z,17Z)/22:1(13Z)) (SMP0099004, PW100027)

Organism: Drosophila melanogaster
Category: Metabolite Pathway / Metabolic

## Steps
1. NADH + Dihydroxyacetone phosphate + Hydrogen Ion => NAD + Glycerol 3-phosphate; catalyst: Glycerol-3-phosphate dehydrogenase [NAD(+)], cytoplasmic (Gpdh)
2. Palmitoleyl-CoA + Glycerol 3-phosphate => Coenzyme A + LPA(16:1(9Z)/0:0); catalyst: BcDNA.GH07066 (mino)
3. Eicosanoyl-CoA + LPA(16:1(9Z)/0:0) => Coenzyme A + PA(16:1(9Z)/20:0); catalyst: 1-acyl-sn-glycerol-3-phosphate acyltransferase (Agpat1)
4. Transport: PA(16:1(9Z)/20:0) [Mitochondrial Outer Membrane] => PA(16:1(9Z)/20:0) [Mitochondrial Inner Membrane]
5. Cytidine triphosphate + PA(16:1(9Z)/20:0) => CDP-DG(16:1(9Z)/20:0) + Pyrophosphate; catalyst: Phosphatidate cytidylyltransferase (CdsA-RA); EC 2.7.7.41
6. CDP-DG(16:1(9Z)/20:0) + Glycerol 3-phosphate => Cytidine monophosphate + PGP(16:1(9Z)/20:0); catalyst: CDP-diacylglycerol--glycerol-3-phosphate 3-phosphatidyltransferase (PL D); EC 2.7.8.5
7. Water + PGP(16:1(9Z)/20:0) => Phosphate + PG(16:1(9Z)/20:0); catalyst: Phosphatidylglycerophosphatase and protein-tyrosine phosphatase 1 (PTPMT1)
8. CDP-DG(20:4(8Z,11Z,14Z,17Z)/22:1(13Z)) + PG(16:1(9Z)/20:0) => Cytidine monophosphate + CL(16:1(9Z)/20:0/20:4(8Z,11Z,14Z,17Z)/22:1(13Z)); catalyst: Probable cardiolipin synthase (CMP-forming) (CLS)

## Linked pathways
Glycolysis via Dihydroxyacetone phosphate

## Proteins
Phosphatidate cytidylyltransferase (CdsA-RA, B6IDT4); BcDNA.GH07066 (mino, Q9Y137); 1-acyl-sn-glycerol-3-phosphate acyltransferase (Agpat1, Q9VYJ4); Glycerol-3-phosphate dehydrogenase [NAD(+)], cytoplasmic (Gpdh, Q9VML0); CDP-diacylglycerol--glycerol-3-phosphate 3-phosphatidyltransferase (PL D, Q9VE36); Phosphatidylglycerophosphatase and protein-tyrosine phosphatase 1 (PTPMT1, Q9VCI6); Probable cardiolipin synthase (CMP-forming) (CLS, Q9VBN4)

## Metabolites
CDP-DG(16:1(9Z)/20:0); CDP-DG(20:4(8Z,11Z,14Z,17Z)/22:1(13Z)); CL(16:1(9Z)/20:0/20:4(8Z,11Z,14Z,17Z)/22:1(13Z)); Coenzyme A; Cytidine monophosphate; Cytidine triphosphate; Dihydroxyacetone phosphate; Eicosanoyl-CoA; Glycerol 3-phosphate; Hydrogen Ion; LPA(16:1(9Z)/0:0); NAD; NADH; PA(16:1(9Z)/20:0); PG(16:1(9Z)/20:0); PGP(16:1(9Z)/20:0); Palmitoleyl-CoA; Phosphate; Pyrophosphate; Water

## Description
Cardiolipin (CL) is an important component of the inner mitochondrial membrane where it constitutes about 20% of the total lipid composition. It is essential for the optimal function of numerous enzymes that are involved in mitochondrial energy metabolism (Wikipedia). Cardiolipin biosynthesis occurs mainly in the mitochondria, but there also exists an alternative synthesis route for CDP-diacylglycerol that takes place in the endoplasmic reticulum. This second route may supplement this pathway. All membrane-localized enzymes are coloured dark green in the image. First, dihydroxyacetone phosphate (or glycerone phosphate) from glycolysis is used by the cytosolic enzyme glycerol-3-phosphate dehydrogenase [NAD(+)] to synthesize sn-glycerol 3-phosphate. Second, the mitochondrial outer membrane enzyme glycerol-3-phosphate acyltransferase esterifies an acyl-group to the sn-1 position of sn-glycerol 3-phosphate to form 1-acyl-sn-glycerol 3-phosphate (lysophosphatidic acid or LPA). Third, the enzyme 1-acyl-sn-glycerol-3-phosphate acyltransferase converts LPA into phosphatidic acid (PA or 1,2-diacyl-sn-glycerol 3-phosphate) by esterifying an acyl-group to the sn-2 position of the glycerol backbone. PA is then transferred to the inner mitochondrial membrane to continue cardiolipin synthesis. Fourth, magnesium-dependent phosphatidate cytidylyltransferase catalyzes the conversion of PA into CDP-diacylglycerol. Fifth, CDP-diacylglycerol--glycerol-3-phosphate 3-phosphatidyltransferase synthesizes phosphatidylglycerophosphate (PGP). Sixth, phosphatidylglycerophosphatase and protein-tyrosine phosphatase dephosphorylates PGP to form phosphatidylglycerol (PG). Last, cardiolipin synthase catalyzes the synthesis of cardiolipin by transferring a phosphatidyl group from a second CDP-diacylglycerol to PG. It requires a divalent metal cation cofactor.

## References
PMID 21676256, PMID 22409430, PMID 21985965, PMID 10731132, PMID 12537568, PMID 12537572